Alanine and Aspartate Metabolism in Bacillus subtilis subsp. subtilis str. 168
Subsystem of ril1_transposed_filled_constrained (YahyaFarooqi/AntiGEM), a genome-scale metabolic model of Bacillus subtilis subsp. subtilis str. 168. It holds 4 reactions and 6 genes.
The model file names no subsystems; reactions are grouped by the subsystem or pathway that their identifiers have in BiGG, VMH, KEGG or MetaCyc, so a group may be only a fragment of its pathway.

- L-Alanine ⇌ D-Alanine in the cytosol. Alanine racemase (EC 5.1.1.1), encoded by alrA [BSU04640].
- 2-Oxoglutarate + L-Alanine ⇌ L-Glutamate + Pyruvate in the cytosol. L-alanine transaminase (EC 2.6.1.2), encoded by yugH [BSU31400].
- 2-Oxoglutarate + L-Aspartate ⇌ L-Glutamate + Oxaloacetate in the cytosol. Aspartate transaminase (EC 2.6.1.1), encoded by aspB [BSU22370].
- L-Aspartate + ATP + L-Glutamine + H2O → AMP + L-Asparagine + L-Glutamate + H+ + Diphosphate in the cytosol. Asparagine synthase (glutamine-hydrolysing) (EC 6.3.5.4), encoded by asnB [BSU30540] or asnO [BSU10790] or asnH [BSU39920].